One subsystem of SRR9219925.asm1 (Gibbons-Lab/2021_microbiome_course_data), a genome-scale metabolic model of an organism or community that the file does not name: 164 reactions and 160 genes (part 1 of 2).
The model file names no subsystems; reactions are grouped by the subsystem or pathway that their identifiers have in BiGG, VMH, KEGG or MetaCyc, so a group may be only a fragment of its pathway.

1. 2  hydroxymethyl phenol transport inout via proton symport
   2 Hydroxymethyl phenol [extracellular space] + H+ [extracellular space] <-> 2 Hydroxymethyl phenol [cytosol] + H+ [cytosol]

2. 2 Phosphoglycolate transport inout via proton symport
   2-Phosphoglycolate [extracellular space] + H+ [extracellular space] <-> 2-Phosphoglycolate [cytosol] + H+ [cytosol]

3. 3 methylbutanoic acid transport H symport
   3 methylbutanoic acid [cytosol] + H+ [cytosol] <-> 3 methylbutanoic acid [extracellular space] + H+ [extracellular space]

4. Trans-4-Hydroxy-L-proline transport (transport mechanism unknown - evidence from biolog data)
   Trans 4 Hydroxy L proline [extracellular space] <-> Trans 4 Hydroxy L proline [cytosol]

5. 5-Dehydro-D-gluconate transport (transport mechanism unknown - evidence from biolog data)
   5-Dehydro-D-gluconate [extracellular space] <-> 5-Dehydro-D-gluconate [cytosol]

6. N-Acetyl-D-glucosamine transport via PEP:Pyr PTS
   N-Acetyl-D-glucosamine [extracellular space] + Phosphoenolpyruvate [cytosol] -> N-Acetyl-D-glucosamine 6-phosphate [cytosol] + Pyruvate [cytosol]
   Genes: k141_457_45 or (k141_29_52 and k141_582_72) or (k141_223_71 and k141_29_52 and k141_582_72)

7. Galactose transport via PTS
   D-Galactose [extracellular space] + Phosphoenolpyruvate [cytosol] <-> D-Galactose 6-phosphate [cytosol] + Pyruvate [cytosol]
   Genes: k141_29_52 and k141_32_17 and k141_582_72

8. Lactose transport via PEP:Pyr PTS
   Lactose [extracellular space] + Phosphoenolpyruvate [cytosol] <-> Lactose-6-phosphate [cytosol] + Pyruvate [cytosol]
   Genes: k141_32_17

9. L-alanine transport via ABC system
   L-Alanine [extracellular space] + ATP [cytosol] + H2O [cytosol] -> ADP [cytosol] + L-Alanine [cytosol] + H+ [cytosol] + Phosphate [cytosol]
   Genes: k141_141_10 or k141_141_9 or k141_225_7 or k141_29_73 or k141_308_17 or (k141_141_49 and k141_141_50 and k141_141_51 and k141_141_52)

10. Arbutin transport via PEPPyr PTS
   Arbutin [extracellular space] + Phosphoenolpyruvate [cytosol] -> Arbutin 6-phosphate [cytosol] + Pyruvate [cytosol]
   Genes: k141_582_72 or (k141_29_52 and k141_582_72) or (k141_29_52 and k141_457_45 and k141_582_72)

11. L-arabinose transport via ABC system, EC 3.6.3.17
   L-Arabinose [extracellular space] + ATP [cytosol] + H2O [cytosol] -> ADP [cytosol] + L-Arabinose [cytosol] + H+ [cytosol] + Phosphate [cytosol]
   Genes: k141_820_4 and k141_854_24

12. L-arabinose transport via proton symport
   L-Arabinose [extracellular space] + H+ [extracellular space] -> L-Arabinose [cytosol] + H+ [cytosol]
   Genes: k141_229_26 or k141_820_4

13. L-ascorbate transport via PEP:Pyr PTS
   L-Ascorbate [extracellular space] + Phosphoenolpyruvate [cytosol] -> L-ascorbate-6-phosphate [cytosol] + Pyruvate [cytosol]
   Genes: k141_229_8 and k141_29_52 and k141_582_72

14. Arsenite transport via diffusion (extracellular to cytoplasm)
   Arsenite [cytosol] <-> Arsenite [extracellular space]

15. L-aspartate transport via ABC system, EC 3.6.3.21
   L-Aspartate [extracellular space] + ATP [cytosol] + H2O [cytosol] -> ADP [cytosol] + L-Aspartate [cytosol] + H+ [cytosol] + Phosphate [cytosol]
   Genes: k141_141_10 or k141_141_9 or k141_225_7 or k141_29_73 or k141_308_17 or (k141_141_10 and k141_141_9) or (k141_141_9 and k141_225_5 and k141_225_7)

16. L aspartate reversible transport via proton symport
   L-Aspartate [extracellular space] + H+ [extracellular space] -> L-Aspartate [cytosol] + H+ [cytosol]
   Genes: k141_751_5

17. Biotin ABC transporter
   ATP [cytosol] + Biotin [extracellular space] + H2O [cytosol] -> ADP [cytosol] + Biotin [cytosol] + H+ [cytosol] + Phosphate [cytosol]
   Genes: k141_18_10 and k141_18_8 and k141_18_9 and k141_347_4

18. Calcium efflux  via ABC system, EC 3.6.3.8
   ATP [cytosol] + Calcium [cytosol] + H2O [cytosol] -> ADP [cytosol] + Calcium [extracellular space] + H+ [cytosol] + Phosphate [cytosol]
   Genes: k141_276_15

19. Cytochrome c peroxidase
   2 Ferrocytochrome c C42H53FeN8O6S2 [cytosol] + Hydrogen peroxide [periplasm] -> 2 Ferricytochrome c C42H52FeN8O6S2 [cytosol] + 2 H2O [periplasm]

20. Cadmium transport out via ABC system, EC 3.6.3.3, 3.6.3.46
   ATP [cytosol] + Cadmium [cytosol] + H2O [cytosol] -> ADP [cytosol] + Cadmium [extracellular space] + H+ [cytosol] + Phosphate [cytosol]
   Genes: k141_149_99 or k141_608_14

21. Choline transport via ABC system
   ATP [cytosol] + Choline [extracellular space] + H2O [cytosol] -> ADP [cytosol] + Choline [cytosol] + H+ [cytosol] + Phosphate [cytosol]
   Genes: k141_226_59 or k141_878_35 or (k141_223_12 and k141_223_6)

22. Choline sulfate transport in via ABC system
   ATP [cytosol] + Choline sulfate [extracellular space] + H2O [cytosol] -> ADP [cytosol] + Choline sulfate [cytosol] + H+ [cytosol] + Phosphate [cytosol]
   Genes: k141_226_59 or k141_878_35

23. L-carnitine transport via ABC system
   ATP [cytosol] + L-Carnitine [extracellular space] + H2O [cytosol] -> ADP [cytosol] + L-Carnitine [cytosol] + H+ [cytosol] + Phosphate [cytosol]
   Genes: k141_226_59 or k141_878_35

24. L-cysteine transport via ABC system, EC 3.6.3.21
   ATP [cytosol] + L-Cysteine [extracellular space] + H2O [cytosol] -> ADP [cytosol] + L-Cysteine [cytosol] + H+ [cytosol] + Phosphate [cytosol]
   Genes: k141_141_10 or k141_141_9 or k141_225_7 or k141_29_73 or k141_308_17 or (k141_141_9 and k141_308_18)

25. D-alanine transport via proton symport
   D-Alanine [extracellular space] + H+ [extracellular space] -> D-Alanine [cytosol] + H+ [cytosol]
   Genes: k141_277_9 or k141_74_38 or k141_98_3

26. Dodecanoate transport via proton symport
   Dodecanoate (n-C12:0) [periplasm] + H+ [periplasm] -> Dodecanoate (n-C12:0) [cytosol] + H+ [cytosol]

27. Dextrin transport in via proton symport
   Dextrin [extracellular space] + H+ [extracellular space] -> Dextrin [cytosol] + H+ [cytosol]

28. Dipeptide transport via ABC system  ala asp
   Ala L asp L [extracellular space] + ATP [cytosol] + H2O [cytosol] -> ADP [cytosol] + Ala L asp L [cytosol] + H+ [cytosol] + Phosphate [cytosol]
   Genes: k141_825_14 and k141_825_16 and k141_825_17 and k141_825_18

29. Dipeptide transport via ABC system  gly glu
   ATP [cytosol] + Gly glu L [extracellular space] + H2O [cytosol] -> ADP [cytosol] + Gly glu L [cytosol] + H+ [cytosol] + Phosphate [cytosol]
   Genes: k141_825_14 and k141_825_16 and k141_825_17 and k141_825_18

30. Dipeptide transport via ABC system  met ala
   ATP [cytosol] + H2O [cytosol] + Met L ala L C8H16N2O3S [extracellular space] -> ADP [cytosol] + H+ [cytosol] + Met L ala L C8H16N2O3S [cytosol] + Phosphate [cytosol]
   Genes: k141_825_14 and k141_825_16 and k141_825_17 and k141_825_18

31. Dipeptide transport via ABC system  gly asp
   ATP [cytosol] + Gly asp L [extracellular space] + H2O [cytosol] -> ADP [cytosol] + Gly asp L [cytosol] + H+ [cytosol] + Phosphate [cytosol]
   Genes: k141_825_14 and k141_825_16 and k141_825_17 and k141_825_18

32. Dipeptide transport via ABC system  gly pro L
   ATP [cytosol] + Gly pro L C7H12N2O3 [extracellular space] + H2O [cytosol] -> ADP [cytosol] + Gly pro L C7H12N2O3 [cytosol] + H+ [cytosol] + Phosphate [cytosol]
   Genes: k141_825_14 and k141_825_16 and k141_825_17 and k141_825_18

33. Dipeptide transport via ABC system  cgly
   ATP [cytosol] + Cys Gly [extracellular space] + H2O [cytosol] -> ADP [cytosol] + Cys Gly [cytosol] + H+ [cytosol] + Phosphate [cytosol]
   Genes: k141_825_14 and k141_825_16 and k141_825_17 and k141_825_18

34. Dipeptide transport via ABC system  ala glu
   Ala L glu L [extracellular space] + ATP [cytosol] + H2O [cytosol] -> ADP [cytosol] + Ala L glu L [cytosol] + H+ [cytosol] + Phosphate [cytosol]
   Genes: k141_825_14 and k141_825_16 and k141_825_17 and k141_825_18

35. Dipeptide transport via ABC system  gly asn
   ATP [cytosol] + Gly asn L [extracellular space] + H2O [cytosol] -> ADP [cytosol] + Gly asn L [cytosol] + H+ [cytosol] + Phosphate [cytosol]
   Genes: k141_825_14 and k141_825_16 and k141_825_17 and k141_825_18

36. 5-Deoxy-D-ribose transport by diffusion
   5'-deoxyribose [cytosol] -> 5'-deoxyribose [extracellular space]

37. D-serine transport via proton symport
   H+ [extracellular space] + D-Serine [extracellular space] -> H+ [cytosol] + D-Serine [cytosol]
   Genes: k141_277_9 or k141_74_38

38. 1-deoxy-d-xyluose transport
   1-deoxy-D-xylulose [extracellular space] <-> 1-deoxy-D-xylulose [periplasm]

39. Iron (II) transport via ABC system
   ATP [cytosol] + Fe2+ [extracellular space] + H2O [cytosol] -> ADP [cytosol] + Fe2+ [cytosol] + H+ [cytosol] + Phosphate [cytosol]
   Genes: k141_245_2 or k141_608_21 or k141_736_17 or k141_92_14 or (k141_245_3 and k141_92_14) or (k141_608_21 and k141_608_22)

40. Iron (III) transport via ABC system, EC 3.6.3.30
   ATP [cytosol] + Iron (Fe3+) [extracellular space] + H2O [cytosol] -> ADP [cytosol] + Iron (Fe3+) [cytosol] + H+ [cytosol] + Phosphate [cytosol]
   Genes: k141_107_6 or k141_179_15 or k141_92_14 or k141_92_15 or (k141_223_82 and k141_92_15) or (k141_245_2 and k141_245_3) or (k141_92_14 and k141_92_15)

41. Iron  III  dicitrate transport via ABC system
   ATP [cytosol] + 2 Citrate [extracellular space] + Iron (Fe3+) [extracellular space] + H2O [cytosol] -> ADP [cytosol] + 2 Citrate [cytosol] + Iron (Fe3+) [cytosol] + H+ [cytosol] + Phosphate [cytosol]
   Genes: k141_245_3 or k141_92_15 or (k141_179_15 and k141_92_15) or (k141_223_82 and k141_92_15)

42. D-fructose transport via PEP:Pyr PTS
   D-Fructose [extracellular space] + Phosphoenolpyruvate [cytosol] -> D-Fructose 1-phosphate [cytosol] + Pyruvate [cytosol]
   Genes: k141_277_7 or (k141_29_52 and k141_582_72) or (k141_277_7 and k141_29_52 and k141_582_72)

43. L-Fucose transport (transport mechanism unknown - evidence from biolog data)
   L-Fucose [extracellular space] <-> L-Fucose [cytosol]

44. Fumarate reversible transport via symport
   Fumarate [extracellular space] + H+ [extracellular space] -> Fumarate [cytosol] + H+ [cytosol]
   Genes: k141_751_5

45. Galactomannan transport via ABC system
   ATP [cytosol] + Galactomannan(n=4 repeat units mannose, alpha-1,4 man) [extracellular space] + H2O [cytosol] -> ADP [cytosol] + Galactomannan(n=4 repeat units mannose, alpha-1,4 man) [cytosol] + H+ [cytosol] + Phosphate [cytosol]
   Genes: k141_227_133 and k141_825_14 and k141_825_15 and k141_825_17 and k141_825_18

46. Galactomannan transport via ABC system
   ATP [cytosol] + Galactomannan(n=6 repeat units mannose, alpha-1,4 man) [extracellular space] + H2O [cytosol] -> ADP [cytosol] + Galactomannan(n=6 repeat units mannose, alpha-1,4 man) [cytosol] + H+ [cytosol] + Phosphate [cytosol]
   Genes: k141_227_133 and k141_825_14 and k141_825_15 and k141_825_17 and k141_825_18

47. Galactitol transport via PEP:Pyr PTS
   Galactitol [extracellular space] + Phosphoenolpyruvate [cytosol] -> Galactitol 1-phosphate [cytosol] + Pyruvate [cytosol]
   Genes: k141_29_52 and k141_582_72

48. D-galactose transport via ABC system, EC 3.6.3.17
   ATP [cytosol] + D-Galactose [extracellular space] + H2O [cytosol] -> ADP [cytosol] + D-Galactose [cytosol] + H+ [cytosol] + Phosphate [cytosol]
   Genes: k141_229_19 and k141_475_10

49. D galactose transport in via proton symport
   D-Galactose [extracellular space] + H+ [extracellular space] -> D-Galactose [cytosol] + H+ [cytosol]
   Genes: k141_229_26

50. D-glucosamine transport via PEP:Pyr PTS
   D-Glucosamine [extracellular space] + Phosphoenolpyruvate [cytosol] -> D-Glucosamine 6-phosphate [cytosol] + Pyruvate [cytosol]
   Genes: k141_457_45 or (k141_29_52 and k141_582_72) or (k141_223_71 and k141_29_52 and k141_582_72)

51. Glucomannan transport via ABC system
   ATP [cytosol] + Glucomannan (n=4 repeat units, glc beta-1,4 man) [extracellular space] + H2O [cytosol] -> ADP [cytosol] + Glucomannan (n=4 repeat units, glc beta-1,4 man) [cytosol] + H+ [cytosol] + Phosphate [cytosol]
   Genes: k141_227_133 and k141_825_14 and k141_825_15 and k141_825_17 and k141_825_18

52. Glucomannan transport via ABC system
   ATP [cytosol] + Glucomannan (n=6 repeat units, glc beta-1,4 man) [extracellular space] + H2O [cytosol] -> ADP [cytosol] + Glucomannan (n=6 repeat units, glc beta-1,4 man) [cytosol] + H+ [cytosol] + Phosphate [cytosol]
   Genes: k141_227_133 and k141_825_14 and k141_825_15 and k141_825_17 and k141_825_18

53. D gluconate transport via proton symport
   D Gluconate [extracellular space] + H+ [extracellular space] -> D Gluconate [cytosol] + H+ [cytosol]
   Genes: k141_74_23 or k141_751_11

54. D-gluconate transport via proton symport, reversible
   D-Gluconate [extracellular space] + H+ [extracellular space] -> D-Gluconate [cytosol] + H+ [cytosol]
   Genes: k141_74_23

55. D-glucose transport via ABC system, EC 3.6.3.17
   ATP [cytosol] + D-Glucose [extracellular space] + H2O [cytosol] -> ADP [cytosol] + D-Glucose [cytosol] + H+ [cytosol] + Phosphate [cytosol]
   Genes: (k141_141_74 and k141_141_75) or (k141_229_19 and k141_475_10) or (k141_229_18 and k141_231_6 and k141_854_17) or (k141_141_73 and k141_141_75 and k141_229_19 and k141_231_6)

56. D-glucose transport via PEP:Pyr PTS
   D-Glucose [extracellular space] + Phosphoenolpyruvate [cytosol] -> D-Glucose 6-phosphate [cytosol] + Pyruvate [cytosol]
   Genes: k141_457_45 or (k141_29_52 and k141_582_72) or (k141_223_71 and k141_29_52 and k141_582_72)

57. L-glutamine transport via ABC system, EC 3.6.3.21
   ATP [cytosol] + L-Glutamine [extracellular space] + H2O [cytosol] -> ADP [cytosol] + L-Glutamine [cytosol] + H+ [cytosol] + Phosphate [cytosol]
   Genes: k141_141_10 or k141_141_9 or k141_225_7 or k141_29_73 or k141_308_17 or k141_344_4 or (k141_141_10 and k141_141_9) or (k141_141_10 and k141_141_8 and k141_141_9) or (k141_141_10 and k141_141_8 and k141_308_17) or (k141_212_1 and k141_225_5 and k141_225_6 and k141_225_7)

58. Glucan transport via ATP transporter
   ATP [cytosol] + Beta-1,3/1,4-glucan (Barley, n=6, Glc beta1->3,4 Glc) [extracellular space] + H2O [cytosol] -> ADP [cytosol] + Beta-1,3/1,4-glucan (Barley, n=6, Glc beta1->3,4 Glc) [cytosol] + H+ [cytosol] + Phosphate [cytosol]
   Genes: k141_232_28

59. Glucan transport via ATP transporter
   ATP [cytosol] + Beta-1,3/1,4-glucan (Barley, n=4, Glc beta1->3,4 Glc) [extracellular space] + H2O [cytosol] -> ADP [cytosol] + Beta-1,3/1,4-glucan (Barley, n=4, Glc beta1->3,4 Glc) [cytosol] + H+ [cytosol] + Phosphate [cytosol]
   Genes: k141_232_28

60. L-glutamate transport via ABC system, EC 3.6.3.21
   ATP [cytosol] + L-Glutamate [extracellular space] + H2O [cytosol] -> ADP [cytosol] + L-Glutamate [cytosol] + H+ [cytosol] + Phosphate [cytosol]
   Genes: k141_141_10 or k141_141_9 or k141_225_7 or k141_29_73 or k141_308_17 or (k141_141_10 and k141_141_9) or (k141_141_9 and k141_225_5 and k141_225_7)

61. L glutamate transport via proton symport  reversible
   L-Glutamate [extracellular space] + H+ [extracellular space] -> L-Glutamate [cytosol] + H+ [cytosol]
   Genes: k141_751_5

62. Na+/glutamate symport
   L-Glutamate [extracellular space] + Sodium [extracellular space] -> L-Glutamate [cytosol] + Sodium [cytosol]
   Genes: k141_751_5

63. Glycine betaine transport via ABC system
   ATP [cytosol] + Glycine betaine [extracellular space] + H2O [cytosol] -> ADP [cytosol] + Glycine betaine [cytosol] + H+ [cytosol] + Phosphate [cytosol]
   Genes: k141_149_75 or k141_226_59 or k141_239_57 or k141_696_8 or (k141_223_12 and k141_223_6)

64. Sn-Glycerol 3-phosphate transport via ABC system, EC 3.6.3.20
   ATP [cytosol] + Glycerol 3-phosphate [extracellular space] + H2O [cytosol] -> ADP [cytosol] + Glycerol 3-phosphate [cytosol] + H+ [cytosol] + Phosphate [cytosol]
   Genes: (k141_141_75 and k141_411_7) or (k141_141_75 and k141_231_6 and k141_716_19)

65. Glycine transport via ABC system
   ATP [cytosol] + Glycine [periplasm] + H2O [cytosol] -> ADP [cytosol] + Glycine [cytosol] + H+ [cytosol] + Phosphate [cytosol]
   Genes: (k141_141_9 and k141_225_7) or (k141_141_50 and k141_141_51 and k141_141_52)

66. Glutathione transport
   ATP [cytosol] + Reduced glutathione [extracellular space] + H2O [cytosol] -> ADP [cytosol] + Reduced glutathione [cytosol] + H+ [cytosol] + Phosphate [cytosol]
   Genes: k141_825_16 or (k141_141_10 and k141_141_9) or (k141_141_9 and k141_308_18) or (k141_227_131 and k141_74_25) or (k141_232_27 and k141_74_25) or (k141_227_131 and k141_227_132 and k141_74_25) or (k141_227_131 and k141_74_25 and k141_74_28) or (k141_227_132 and k141_232_27 and k141_74_25) or (k141_232_27 and k141_74_25 and k141_74_28)

67. H2s transport (diffusion)
   Hydrogen sulfide [cytosol] <-> Hydrogen sulfide [extracellular space]
   Genes: none (spontaneous)

68. Bicarbonate transport via ABC
   ATP [cytosol] + H2O [cytosol] + Bicarbonate [extracellular space] -> ADP [cytosol] + H+ [cytosol] + Bicarbonate [cytosol] + Phosphate [cytosol]
   Genes: k141_624_9

69. Heme transport via ABC system, EC 3.6.3.41
   ATP [cytosol] + H2O [cytosol] + Protoheme [extracellular space] -> ADP [cytosol] + H+ [cytosol] + Protoheme [cytosol] + Phosphate [cytosol]
   Genes: k141_245_3

70. Hexanesulfonate transport via ABC system
   ATP [cytosol] + H2O [cytosol] + Hexanesulfonate [extracellular space] -> ADP [cytosol] + H+ [cytosol] + Hexanesulfonate [cytosol] + Phosphate [cytosol]
   Genes: k141_97_21

71. L-histidine transport via ABC system, EC 3.6.3.21
   ATP [cytosol] + H2O [cytosol] + L-Histidine [extracellular space] -> ADP [cytosol] + H+ [cytosol] + L-Histidine [cytosol] + Phosphate [cytosol]
   Genes: k141_141_10 or k141_141_9 or k141_225_5 or k141_225_7 or k141_231_31 or k141_29_73 or k141_308_17

72. Hydroxymethl pyrimidine phosphate ABC transport
   4-Amino-5-hydroxymethyl-2-methylpyrimidine [extracellular space] + ATP [cytosol] + H2O [cytosol] -> 4-Amino-5-hydroxymethyl-2-methylpyrimidine [cytosol] + ADP [cytosol] + H+ [cytosol] + Phosphate [cytosol]
   Genes: k141_151_7

73. Hydroquinone transport inout via proton symport
   H+ [extracellular space] + Hydroquinone [extracellular space] <-> H+ [cytosol] + Hydroquinone [cytosol]

74. L-isoleucine transport via ABC system
   ATP [cytosol] + H2O [cytosol] + L-Isoleucine [extracellular space] -> ADP [cytosol] + H+ [cytosol] + L-Isoleucine [cytosol] + Phosphate [cytosol]
   Genes: k141_141_10 or k141_141_9 or k141_225_7 or k141_29_73 or k141_308_17 or (k141_141_49 and k141_141_50 and k141_141_51 and k141_141_52)

75. L isoleucine reversible transport via proton symport
   H+ [extracellular space] + L-Isoleucine [extracellular space] -> H+ [cytosol] + L-Isoleucine [cytosol]
   Genes: k141_868_2

76. Inositol transport in via ABC transport
   ATP [cytosol] + H2O [cytosol] + Myo-Inositol [extracellular space] -> ADP [cytosol] + H+ [cytosol] + Myo-Inositol [cytosol] + Phosphate [cytosol]
   Genes: k141_231_6 and k141_636_23

77. Potassium ABC transporter, EC 3.6.3.10, 3.6.3.12
   ATP [cytosol] + H2O [cytosol] + Potassium [extracellular space] -> ADP [cytosol] + H+ [cytosol] + Potassium [cytosol] + Phosphate [cytosol]
   Genes: k141_608_17

78. Potassium transport via uniport (facilitated diffusion)
   Potassium [extracellular space] <-> Potassium [cytosol]
   Genes: k141_308_29 or k141_457_9

79. Lactose transport via ABC system (import)
   ATP [cytosol] + H2O [cytosol] + Lactose [extracellular space] -> ADP [cytosol] + H+ [cytosol] + Lactose [cytosol] + Phosphate [cytosol]
   Genes: k141_508_15 or (k141_141_74 and k141_141_75) or (k141_141_74 and k141_751_19)

80. Cysteate transport via ABC system
   L-Cysteate [extracellular space] + ATP [cytosol] + H2O [cytosol] -> L-Cysteate [cytosol] + ADP [cytosol] + H+ [cytosol] + Phosphate [cytosol]
   Genes: k141_97_21

81. L-leucine transport via ABC system
   ATP [cytosol] + H2O [cytosol] + L-Leucine [extracellular space] -> ADP [cytosol] + H+ [cytosol] + L-Leucine [cytosol] + Phosphate [cytosol]
   Genes: k141_141_10 or k141_141_9 or k141_225_7 or k141_29_73 or k141_308_17 or (k141_141_49 and k141_141_50 and k141_141_51 and k141_141_52)

82. L-leucine transport in via sodium symport
   L-Leucine [periplasm] + Sodium [periplasm] <-> L-Leucine [cytosol] + Sodium [cytosol]

83. L leucine reversible transport via proton symport
   H+ [extracellular space] + L-Leucine [extracellular space] -> H+ [cytosol] + L-Leucine [cytosol]
   Genes: k141_868_2

84. Laminoribiose transport via ABC-transporter
   ATP [cytosol] + H2O [cytosol] + Laminaribiose [extracellular space] -> ADP [cytosol] + H+ [cytosol] + Laminaribiose [cytosol] + Phosphate [cytosol]
   Genes: k141_229_19 and k141_475_10

Subsystem: Transport